blankName (kaist-sbml/BtaSBML2964): Beta oxidation of di-unsaturated fatty acids (n-6) (mitochondrial)
Organism: Homo sapiens
19 reactions and 16 genes.

1. MAR03275, EC 1.3.8.7, 1.3.8.8, 1.3.8.9, 1.3.99.-
   FAD + linoleoyl-CoA -> FADH2 + trans,cis,cis-2,9,12-octadecatrienoyl-CoA  (mitochondria)
   Genes: ACADVL or ACADL or ACADM or ACAD9
   Evidence: PMID 8973539, 10407780, 11356167

2. MAR03277, EC 4.2.1.17
   H2O + trans,cis,cis-2,9,12-octadecatrienoyl-CoA -> (3S)-3-hydroxylinoleoyl-CoA  (mitochondria)
   Genes: HADHA and EHHADH and ECHS1
   Evidence: PMID 9920399, 10407780, 7923814, 9568246

3. MAR03278, EC 1.1.1.35, 1.1.1.211
   (3S)-3-hydroxylinoleoyl-CoA + NAD+ -> 3-oxolinoleoyl-CoA + H+ + NADH  (mitochondria)
   Genes: HSD17B10 and HADHA and HADH
   Evidence: PMID 7846063

4. MAR03279, EC 2.3.1.16, 1.1.1.211
   3-oxolinoleoyl-CoA + CoA -> acetyl-CoA + cis,cis-palmito-7,10-dienoyl-CoA  (mitochondria)
   Genes: HADHA and HADHB and ACAA2
   Evidence: PMID 10407780, 9920399, 7923814, 9568246

5. MAR03280, EC 1.3.8.7, 1.3.8.8, 1.3.8.9, 1.3.99.-
   cis,cis-palmito-7,10-dienoyl-CoA + FAD -> FADH2 + trans,cis,cis-2,7,10-hexadecatrienoyl-CoA  (mitochondria)
   Genes: ACADVL or ACADL or ACADM or ACAD9
   Evidence: PMID 8973539, 10407780, 11356167

6. MAR03281, EC 4.2.1.17
   H2O + trans,cis,cis-2,7,10-hexadecatrienoyl-CoA -> (3S)-3-hydroxy-cis,cis-palmito-7,10-dienoyl-CoA  (mitochondria)
   Genes: HADHA and EHHADH and ECHS1
   Evidence: PMID 9920399, 9568246, 7923814, 10407780, 7775433, 10407780

7. MAR03282, EC 1.1.1.35, 1.1.1.211
   (3S)-3-hydroxy-cis,cis-palmito-7,10-dienoyl-CoA + NAD+ -> 3-oxo-cis,cis-7,10-hexadecadienoyl-CoA + H+ + NADH  (mitochondria)
   Genes: HSD17B10 and HADHA and HADH
   Evidence: PMID 10407780, 7775433

8. MAR03283, EC 2.3.1.16, 1.1.1.211
   3-oxo-cis,cis-7,10-hexadecadienoyl-CoA + CoA -> acetyl-CoA + cis,cis-myristo-5,8-dienoyl-CoA  (mitochondria)
   Genes: HADHA and HADHB and ACAA2
   Evidence: PMID 10407780, 9568246, 7923814, 9920399, 7775433, 10407780

9. MAR03284, EC 1.3.8.7, 1.3.8.8, 1.3.8.9, 1.3.99.-
   cis,cis-myristo-5,8-dienoyl-CoA + FAD -> FADH2 + trans-2-cis,cis-5,8-tetradecatrienoyl-CoA  (mitochondria)
   Genes: ACADVL or ACADL or ACADM or ACAD9
   Evidence: PMID 8973539, 10407780, 11356167

10. MAR03285, EC 4.2.1.17
   H2O + trans-2-cis,cis-5,8-tetradecatrienoyl-CoA -> 3(S)-hydroxy-(5Z,8Z)-tetradecadienoyl-CoA  (mitochondria)
   Genes: HADHA and EHHADH and ECHS1

11. MAR03286, EC 1.1.1.35, 1.1.1.211
   3(S)-hydroxy-(5Z,8Z)-tetradecadienoyl-CoA + NAD+ -> 3-oxo-cis,cis-5,8-tetradecadienoyl-CoA + H+ + NADH  (mitochondria)
   Genes: HSD17B10 and HADHA and HADH

12. MAR03287, EC 2.3.1.16, 1.1.1.211
   3-oxo-cis,cis-5,8-tetradecadienoyl-CoA + CoA -> acetyl-CoA + cis,cis-3,6-dodecadienoyl-CoA  (mitochondria)
   Genes: HADHA and HADHB and ACAA2

13. cis,cis-3,6-Dodecadienoyl-CoA delta3-cis-delta2-trans-isomerase (MAR03288), EC 5.3.3.8, 5.3.3.-
   cis,cis-3,6-dodecadienoyl-CoA -> trans,cis-lauro-2,6-dienoyl-CoA  (mitochondria)
   Genes: ECH1 or ECI1 or ECI2 or EHHADH
   Evidence: PMID 10407780

14. MAR03290, EC 4.2.1.17
   H2O + trans,cis-lauro-2,6-dienoyl-CoA -> (3S)-3-hydroxydodec-cis-6-enoyl-CoA  (mitochondria)
   Genes: HADHA and EHHADH and ECHS1
   Evidence: PMID 9920399, 10407780, 7923814, 9568246

15. MAR03292, EC 1.1.1.35, 1.1.1.211
   (3S)-3-hydroxydodec-cis-6-enoyl-CoA + NAD+ -> 3-oxolaur-6-cis-enoyl-CoA + H+ + NADH  (mitochondria)
   Genes: HSD17B10 and HADHA and HADH

16. MAR03293, EC 2.3.1.16, 1.1.1.211
   3-oxolaur-6-cis-enoyl-CoA + CoA -> 4-cis-decenoyl-CoA + acetyl-CoA  (mitochondria)
   Genes: HADHA and HADHB and ACAA2
   Evidence: PMID 7923814, 9920399, 10407780, 9568246

17. MAR03294, EC 1.3.8.7, 1.3.8.8, 1.3.8.9, 1.3.99.-
   4-cis-decenoyl-CoA + FAD -> 2-trans-4-cis-decadienoyl-CoA + FADH2  (mitochondria)
   Genes: ACADVL or ACADL or ACADM or ACAD9
   Evidence: PMID 8973539, 10407780, 11356167

18. MAR03296, EC 1.3.1.34
   2-trans-4-cis-decadienoyl-CoA + H+ + NADH -> NAD+ + trans-3-decenoyl-CoA  (mitochondria)
   Genes: DECR1 or DECR2
   Evidence: PMID 7775433, 11356164

19. MAR03298, EC 5.3.3.8
   (2E)-decenoyl-CoA <-> trans-3-decenoyl-CoA  (mitochondria)
   Genes: ECI1 or ECI2
   Evidence: PMID 11356164, 7775433

Genes: ACADVL, ACADL, ACADM, ACAD9, HADHA, EHHADH, ECHS1, HSD17B10, HADH, HADHB, ACAA2, ECH1, ECI1, ECI2, DECR1, DECR2